KBase model GCF_000737535.1: One carbon pool by folate
Organism: Synechococcus sp. KORDI-100
6 reactions and 3 genes.
The model file names no subsystems; reactions are grouped by the subsystem or pathway that their identifiers have in BiGG, VMH, KEGG or MetaCyc, so a group may be only a fragment of its pathway.

- NADP + 5-Methyltetrahydrofolate <-> NADPH + H+ + 5-10-Methylenetetrahydrofolate in the cytosol. 5-methyltetrahydrofolate:NADP+ oxidoreductase (EC 1.5.1.20), encoded by KR100_RS13585. KEGG R01224.
- NADP + 5-10-Methylenetetrahydrofolate <-> NADPH + 5-10-Methenyltetrahydrofolate in the cytosol. 5,10-methylenetetrahydrofolate:NADP+ oxidoreductase (EC 1.5.1.5), encoded by KR100_RS05530. KEGG R01220.
- H2O + 5-10-Methenyltetrahydrofolate <-> H+ + 10-Formyltetrahydrofolate in the cytosol. 5,10-Methenyltetrahydrofolate 5-hydrolase(decyclizing) (EC 3.5.4.9), encoded by KR100_RS05530. KEGG R01655.
- NAD + 5-Methyltetrahydrofolate <-> NADH + H+ + 5-10-Methylenetetrahydrofolate in the cytosol. 5-methyltetrahydrofolate:NAD+ oxidoreductase (EC 1.5.1.20), encoded by KR100_RS13585. KEGG R07168.
- ATP + 5-Formyltetrahydrofolate -> ADP + Phosphate + 5-10-Methenyltetrahydrofolate in the cytosol. 5-Formyltetrahydrofolate cyclo-ligase (ADP-forming) (EC 6.3.3.2), encoded by KR100_RS05365. KEGG R02301.
- NADPH + H+ + Dihydrofolate -> NADP + Tetrahydrofolate in the cytosol. 5,6,7,8-Tetrahydrofolate:NADP+ oxidoreductase (EC 1.5.1.3), no gene assigned. KEGG R00939.